Phosphotransferase system (PTS) - Corynebacterium pseudotuberculosis 48252
KEGG pathway cpse02060
Organism: Corynebacterium pseudotuberculosis 48252 (Prokaryotes > Bacteria > Actinomycetota > Corynebacterium)
Genes are placed on KEGG's reference pathway by orthology. The organism may not use every step.
Class: Environmental Information Processing > Membrane transport

The phosphoenolpyruvate (PEP)-dependent phosphotransferase system (PTS) is a major mechanism used by bacteria for uptake of carbohydrates, particularly hexoses, hexitols, and disaccharides, where the source of energy is from PEP. The PTS consists of two general components, enzyme I (EI) and histidine phosphocarrier protein (HPr), and of membrane-bound sugar specific permeases (enzymes II). Each enzyme II (EII) complex consists of one or two hydrophobic integral membrane domains (domains C and D) and two hydrophilic domains (domains A and B). EII complexes may exist as distinct proteins or as a single multidomain protein. The PTS catalyzes the uptake of carbohydrates and their conversion into their respective phosphoesters during transport. There are four successive phosphoryl transfers in the PTS. Initial autophosphorylation of EI, using PEP as a substrate, is followed by transfer of the phosphoryl group from EI to HPr. EIIA catalyzes the self-phosphoryl transfer from HPr after which the phosphoryl group is transferred to histidine or cysteine residues of EIIB. The sugar is transported through the membrane-bound EIIC and is phosphorylated by the appropriate sugar-specific EIIB.

## Interactions and regulation (reference wiring, genes placed by orthology)
* CPTA_01808 [ptsI] activates CPTA_01812 [ptsH] by phosphorylation.
* CPTA_01812 [ptsH] activates CPTA_00653 [crr], CPTA_00652 [nagE], CPTA_01499 [bglF], the complex of CPTA_00610 [ulaA] + CPTA_00608 [ulaC]/CPTA_00609 [ulaC] and CPTA_01901 [manP] by phosphorylation.
* CPTA_00653 [crr] is linked to D-Glucose 6-phosphate (relation type not given).
* CPTA_00652 [nagE] is linked to N-Acetyl-D-glucosamine 6-phosphate (relation type not given).
* CPTA_00653 [crr] is linked to Maltose 6'-phosphate/D-Glucose 6-phosphate (relation type not given).
* CPTA_01499 [bglF] is linked to Arbutin 6-phosphate/Salicin 6-phosphate (relation type not given).
* CPTA_00653 [crr] is linked to Arbutin 6-phosphate/Salicin 6-phosphate/6-Phospho-beta-D-glucosyl-(1,4)-D-glucose (relation type not given).
* CPTA_00653 [crr] is linked to N-Acetylmuramic acid 6-phosphate (relation type not given).
* CPTA_00653 [crr] is linked to alpha,alpha'-Trehalose 6-phosphate (relation type not given).
* CPTA_01901 [manP] activates D-Mannose 6-phosphate by phosphorylation.
* The complex of CPTA_00610 [ulaA] + CPTA_00608 [ulaC]/CPTA_00609 [ulaC] is linked to L-Ascorbate 6-phosphate (relation type not given).
* CPTA_01812 [ptsH] activates CPTA_01811 [fruA] by phosphorylation.
* D-Glucose is linked to CPTA_00653 [crr] (relation type not given).
* CPTA_01810 [fruK] is linked to beta-D-Fructose 1,6-bisphosphate (relation type not given).
* N-Acetyl-D-glucosamine is linked to CPTA_00652 [nagE] (relation type not given).
* Maltose/D-Glucose is linked to CPTA_00653 [crr] (relation type not given).
* Arbutin/Salicin is linked to CPTA_01499 [bglF] (relation type not given).
* Arbutin/Salicin/Cellobiose is linked to CPTA_00653 [crr] (relation type not given).
* alpha,alpha-Trehalose is linked to CPTA_00653 [crr] (relation type not given).
* N-Acetylmuramate is linked to CPTA_00653 [crr] (relation type not given).
* D-Mannose activates CPTA_01901 [manP] by phosphorylation.
* Ascorbate is linked to the complex of CPTA_00610 [ulaA] + CPTA_00608 [ulaC]/CPTA_00609 [ulaC] (relation type not given).

## Genes
* CPTA_01810: 1-phosphofructokinase [K00882; EC 2.7.1.56]
* CPTA_01499: beta-glucoside PTS system EIICBA component [K02757; EC 2.7.1.-]
* CPTA_01811: PTS system, fructose-specific IIA component / PTS system, fructose-specific IIB component / PTS system, fructose-specific IIC component [K02770; EC 2.7.1.202]
* CPTA_00653: sugar PTS system EIIA component [K02777; EC 2.7.1.-]
* CPTA_01812: phosphocarrier protein HPr [K02784]
* CPTA_00652: PTS system, N-acetylglucosamine-specific IIA component / PTS system, N-acetylglucosamine-specific IIB component / PTS system, N-acetylglucosamine-specific IIC component [K02804; EC 2.7.1.193]
* CPTA_00608: Putative phosphotransferase system protein [K02821; EC 2.7.1.194]
* CPTA_00609: Putative phosphotransferase system protein [K02821; EC 2.7.1.194]
* CPTA_00610: ascorbate PTS system EIIC component [K03475]
* CPTA_01808: Phosphoenolpyruvate-protein phosphotransferase of PTS system [K08483; EC 2.7.3.9]
* CPTA_01901: PTS system, mannose-specific IIB component / PTS system, mannose-specific IIC component / PTS system, mannose-specific IIA component [K25814; EC 2.7.1.191]
